# Histidine metabolism - Bacillus cereus B4264
KEGG pathway bcb00340
Organism: Bacillus cereus B4264 (Prokaryotes > Bacteria > Bacilli > Bacillus)
Projected from a reference pathway through KEGG orthologs, so not all of it need apply to this organism.
Class: Metabolism > Amino acid metabolism

Histidine biosynthesis, PRPP => histidine (module M00026, complete in this genome)
(1) 5-Phospho-alpha-D-ribose 1-diphosphate <=> 1-(5-Phospho-D-ribosyl)-ATP. 1-(5-Phospho-D-ribosyl)-ATP + Diphosphate <=> ATP + 5-Phospho-alpha-D-ribose 1-diphosphate (R01071, EC 2.4.2.17). Catalysed by ATP phosphoribosyltransferase: hisG (BCB4264_A1458); ATP phosphoribosyltransferase regulatory subunit: hisZ (BCB4264_A1457).
(2) 1-(5-Phospho-D-ribosyl)-ATP => Phosphoribosyl-AMP. 1-(5-Phospho-D-ribosyl)-ATP + H2O <=> Phosphoribosyl-AMP + Diphosphate (R04035, EC 3.6.1.31). Catalysed by phosphoribosyl-ATP pyrophosphohydrolase: hisI (BCB4264_A1465).
(3) Phosphoribosyl-AMP => 5-(5-Phospho-D-ribosylaminoformimino)-1-(5-phosphoribosyl)-imidazole-4-carboxamide. Phosphoribosyl-AMP + H2O <=> 5-(5-Phospho-D-ribosylaminoformimino)-1-(5-phosphoribosyl)-imidazole-4-carboxamide (R04037, EC 3.5.4.19). Catalysed by phosphoribosyl-AMP cyclohydrolase: hisE (BCB4264_A1464).
(4) 5-(5-Phospho-D-ribosylaminoformimino)-1-(5-phosphoribosyl)-imidazole-4-carboxamide <=> N-(5'-Phospho-D-1'-ribulosylformimino)-5-amino-1-(5''-phospho-D-ribosyl)-4-imidazolecarboxamide (R04640, EC 5.3.1.16). Catalysed by phosphoribosylformimino-5-aminoimidazole carboxamide ribotide isomerase: hisA (BCB4264_A1462).
(5) N-(5'-Phospho-D-1'-ribulosylformimino)-5-amino-1-(5''-phospho-D-ribosyl)-4-imidazolecarboxamide => D-erythro-1-(Imidazol-4-yl)glycerol 3-phosphate. N-(5'-Phospho-D-1'-ribulosylformimino)-5-amino-1-(5''-phospho-D-ribosyl)-4-imidazolecarboxamide + L-Glutamine <=> D-erythro-1-(Imidazol-4-yl)glycerol 3-phosphate + 1-(5'-Phosphoribosyl)-5-amino-4-imidazolecarboxamide + L-Glutamate (R04558, EC 4.3.2.10). Catalysed by imidazole glycerol-phosphate synthase subunit HisF: hisF (BCB4264_A1463); imidazole glycerol-phosphate synthase subunit HisH: hisH (BCB4264_A1461).
(6) D-erythro-1-(Imidazol-4-yl)glycerol 3-phosphate => 3-(Imidazol-4-yl)-2-oxopropyl phosphate. D-erythro-1-(Imidazol-4-yl)glycerol 3-phosphate <=> 3-(Imidazol-4-yl)-2-oxopropyl phosphate + H2O (R03457, EC 4.2.1.19). Catalysed by imidazoleglycerol-phosphate dehydratase: hisB (BCB4264_A1460).
(7) 3-(Imidazol-4-yl)-2-oxopropyl phosphate <=> L-Histidinol phosphate. L-Histidinol phosphate + 2-Oxoglutarate <=> 3-(Imidazol-4-yl)-2-oxopropyl phosphate + L-Glutamate (R03243, EC 2.6.1.9). Catalysed by histidinol-phosphate aminotransferase: hisC2 (BCB4264_A2958), hisC1 (BCB4264_A1574).
(8) L-Histidinol phosphate => L-Histidinol. L-Histidinol phosphate + H2O <=> L-Histidinol + Orthophosphate (R03013, EC 3.1.3.15). Catalysed by histidinol-phosphatase (PHP family): BCB4264_A1466.
(9) L-Histidinol => L-Histidinal. L-Histidinol + NAD+ <=> L-Histidinal + NADH + H+ (R03012, EC 1.1.1.23). Catalysed by histidinol dehydrogenase: hisD (BCB4264_A1459).
(10) L-Histidinal => L-Histidine. L-Histidinal + H2O + NAD+ <=> L-Histidine + NADH + H+ (R01163, EC 1.1.1.23). Catalysed by histidinol dehydrogenase: hisD.

Histidine degradation, histidine => N-formiminoglutamate => glutamate (module M00045, complete in this genome)
(1) L-Histidine => Urocanate. L-Histidine <=> Urocanate + Ammonia (R01168, EC 4.3.1.3). Catalysed by histidine ammonia-lyase: hutH (BCB4264_A3760).
(2) Urocanate => 4-Imidazolone-5-propanoate. 4-Imidazolone-5-propanoate <=> Urocanate + H2O (R02914, EC 4.2.1.49). Catalysed by urocanate hydratase: hutU (BCB4264_A3759).
(3) 4-Imidazolone-5-propanoate => N-Formimino-L-glutamate. 4-Imidazolone-5-propanoate + H2O <=> N-Formimino-L-glutamate (R02288, EC 3.5.2.7). Catalysed by imidazolonepropionase: hutI (BCB4264_A3758).
(4) N-Formimino-L-glutamate => N-Formyl-L-glutamate. Reaction R02286. No gene is listed for this step.
(5) N-Formyl-L-glutamate => L-Glutamate. Reaction R00525. No gene is listed for this step.
- Alternative to steps 4-5: N-Formimino-L-glutamate => L-Glutamate. N-Formimino-L-glutamate + H2O <=> L-Glutamate + Formamide (R02285, EC 3.5.3.8). Catalysed by formiminoglutamase: hutG (BCB4264_A3757).

Further reactions
- Imidazole-4-acetaldehyde => Imidazole-4-acetate. Imidazole-4-acetaldehyde + NAD+ + H2O <=> Imidazole-4-acetate + NADH + H+ (R04065, EC 1.2.1.3). Catalysed by aldehyde dehydrogenase (NAD+): dhaS (BCB4264_A3662), BCB4264_A1336, BCB4264_A2843.
- N-Methylhistamine => Methylimidazole acetaldehyde. N-Methylhistamine + H2O + Oxygen <=> Methylimidazole acetaldehyde + Ammonia + Hydrogen peroxide (R04674, EC 1.4.3.4). Catalysed by monoamine oxidase: BCB4264_A1928, BCB4264_A2020.

Compounds on the reference map, across all species
L-Glutamate; 2-Oxoglutarate; L-Aspartate; 5-Phospho-alpha-D-ribose 1-diphosphate; L-Histidine; Carnosine; Histamine; N-Formimino-L-glutamate; Urocanate; L-Histidinol; N-Formyl-L-aspartate; N-Formyl-L-glutamate; L-Histidinol phosphate; N(pi)-Methyl-L-histidine; beta-Alanyl-N(pi)-methyl-L-histidine; 3-(Imidazol-4-yl)-2-oxopropyl phosphate; L-Histidinal; 1-(5-Phospho-D-ribosyl)-ATP; Phosphoribosyl-AMP; Imidazole-4-acetate; Imidazol-5-yl-pyruvate; N-Formimino-L-aspartate; 4-Imidazolone-5-propanoate; 1-(5-Phosphoribosyl)imidazole-4-acetate; D-erythro-1-(Imidazol-4-yl)glycerol 3-phosphate; 1-(5'-Phosphoribosyl)-5-amino-4-imidazolecarboxamide; 5-(5-Phospho-D-ribosylaminoformimino)-1-(5-phosphoribosyl)-imidazole-4-carboxamide; N-(5'-Phospho-D-1'-ribulosylformimino)-5-amino-1-(5''-phospho-D-ribosyl)-4-imidazolecarboxamide; N-Methylhistamine; Imidazole-4-acetaldehyde; (1-Ribosylimidazole)-4-acetate; 4-Imidazolone-5-acetate; 4-(beta-Acetylaminoethyl)imidazole; Hydantoin-5-propionate; Imidazole lactate; Ergothioneine; Thiourocanic acid; 4-Oxoglutaramate; Hercynine; Methylimidazole acetaldehyde; Methylimidazoleacetic acid; N-Carbamyl-L-glutamate; Isoglutamine; Formylisoglutamine; Dihydrourocanate; S-(Hercyn-2-yl)-L-cysteine S-oxide; gamma-L-Glutamyl-S-(hercyn-2-yl)-L-cysteine S-oxide

Modules complete in this genome
- Histidine biosynthesis, PRPP => histidine (M00026)
- Histidine degradation, histidine => N-formiminoglutamate => glutamate (M00045)

Related pathways
- Pentose phosphate pathway; Purine metabolism; Alanine, aspartate and glutamate metabolism
